One subsystem of Generated by homology with MetaCyc database (JunGeng/Microbiota-D3), a genome-scale metabolic model of Streptococcus vestibularis ATCC 49124: 6 reactions and 7 genes.

reaction | equation | compartment | EC | gene rule | PMID
L-lactate dehydrogenase | (S)-lactate + NAD+ <-> NADH + H+ + pyruvate | system | 1.1.1.27 | WP_003094733.1 or EL076_RS03440 [WP_037621525.1] | -
transketolase;D-fructose 6-phosphate:D-glyceraldehyde-3-phosphate glycolaldehydetransferase | D-erythrose 4-phosphate + D-xylulose 5-phosphate <-> beta-D-fructofuranose 6-phosphate + D-glyceraldehyde 3-phosphate | system | 2.2.1.1 | WP_003097959.1 | -
glyceraldehyde-3-phosphate dehydrogenase;NAD-dependent glyceraldehyde-3-phosphate dehydrogenase;NAD+-dependent glyceraldehyde-3-phosphate dehydrogenase;glyceraldehyde 3-phosphate dehydrogenase | D-glyceraldehyde 3-phosphate + NAD+ + phosphate <-> 3-phospho-D-glyceroyl-phosphate + NADH + H+ | system | 1.2.1.12 | gap [WP_003094404.1] | -
phosphoglycerate kinase;3-phosphoglycerate kinase | ATP + 3-phospho-D-glycerate <-> ADP + 3-phospho-D-glyceroyl-phosphate | system | 2.7.2.3 | EL076_RS08720 [WP_003093539.1] | -
enolase;phosphoglycerate enolase;phosphopyruvate hydratase | 2-phospho-D-glycerate <-> phosphoenolpyruvate + H2O | system | 4.2.1.11 | eno [WP_002889001.1] | -
pyruvate kinase | ADP + phosphoenolpyruvate + H+ -> ATP + pyruvate | system | 2.7.1.40 | WP_003092634.1 | -

Subsystem: superpathway of glucose and xylose degradation